Lysine biosynthesis - Pseudoxanthomonas sp. JC1303
KEGG pathway psjc00300
Organism: Pseudoxanthomonas sp. JC1303
Derived from the reference map by orthology, which does not show that the pathway is active here.
Only part of this genome's gene assignments is listed here.
Class: Metabolism > Amino acid metabolism

## Reactions
- L-Aspartate => 4-Phospho-L-aspartate. ATP + L-Aspartate <=> ADP + 4-Phospho-L-aspartate (R00480, EC 2.7.2.4). Catalysed by bifunctional aspartokinase / homoserine dehydrogenase 1: thrA (ACORQU_14520).
- (2S,4S)-4-Hydroxy-2,3,4,5-tetrahydrodipicolinate => 2,3,4,5-Tetrahydrodipicolinate. 2,3,4,5-Tetrahydrodipicolinate + NAD+ + H2O <=> (2S,4S)-4-Hydroxy-2,3,4,5-tetrahydrodipicolinate + NADH + H+ (R04198, EC 1.17.1.8). Catalysed by 4-hydroxy-tetrahydrodipicolinate reductase: dapB (ACORQU_18490).
- (2S,4S)-4-Hydroxy-2,3,4,5-tetrahydrodipicolinate => 2,3,4,5-Tetrahydrodipicolinate. 2,3,4,5-Tetrahydrodipicolinate + NADP+ + H2O <=> (2S,4S)-4-Hydroxy-2,3,4,5-tetrahydrodipicolinate + NADPH + H+ (R04199, EC 1.17.1.8). Catalysed by 4-hydroxy-tetrahydrodipicolinate reductase: dapB.
- 2,3,4,5-Tetrahydrodipicolinate => N-Succinyl-2-L-amino-6-oxoheptanedioate. Succinyl-CoA + 2,3,4,5-Tetrahydrodipicolinate + H2O <=> CoA + N-Succinyl-2-L-amino-6-oxoheptanedioate (R04365, EC 2.3.1.117). Catalysed by 2,3,4,5-tetrahydropyridine-2,6-dicarboxylate N-succinyltransferase: dapD (ACORQU_15325).
- L-Homoserine <=> L-Aspartate 4-semialdehyde. L-Homoserine + NAD+ <=> L-Aspartate 4-semialdehyde + NADH + H+ (R01773, EC 1.1.1.3). Catalysed by bifunctional aspartokinase / homoserine dehydrogenase 1: thrA.
- L-Homoserine <=> L-Aspartate 4-semialdehyde. L-Homoserine + NADP+ <=> L-Aspartate 4-semialdehyde + NADPH + H+ (R01775, EC 1.1.1.3). Catalysed by bifunctional aspartokinase / homoserine dehydrogenase 1: thrA.
